Folate Metabolism in an organism or community that the file does not name
Subsystem of SRR9205936.asm1 (Gibbons-Lab/2021_microbiome_course_data), a genome-scale metabolic model of an organism or community that the file does not name. It holds 18 reactions and 19 genes.
The model file names no subsystems; reactions are grouped by the subsystem or pathway that their identifiers have in BiGG, VMH, KEGG or MetaCyc, so a group may be only a fragment of its pathway.

1. Alkaline phosphatase  Dihydroneopterin (AKP1), EC 3.1.3.1
   2-Amino-4-hydroxy-6-(erythro-1,2,3-trihydroxypropyl)dihydropteridine triphosphate + 3 H2O -> Dihydroneopterin + 2 H+ + 3 Phosphate  (cytosol)
   Genes: k141_34_73

2. Folate reductase (FOLR2), EC 1.5.1.3
   Folate + NADPH + H+ -> 7,8-Dihydrofolate + NADP+  (cytosol)
   Genes: k141_66_84

3. Formimidoyltransferase cyclodeaminase reversible (FTCD), EC 4.3.1.4
   5-Formiminotetrahydrofolate + 2 H+ -> 5,10-Methenyltetrahydrofolate + Ammonium  (cytosol)
   Genes: k141_69_72 or k141_69_74

4. Methenyltetrahydrofolate cyclohydrolase (MTHFC), EC 1.5.1.15, 3.5.4.9
   H2O + 5,10-Methenyltetrahydrofolate <-> 10-Formyltetrahydrofolate + H+  (cytosol)
   Genes: k141_36_91 or k141_5_62 or k141_69_74

5. Formyltetrahydrofolate deformylase (FTHFD), EC 3.5.1.10
   10-Formyltetrahydrofolate + H2O -> Formate + H+ + 5,6,7,8-Tetrahydrofolate  (cytosol)
   Genes: k141_26_39

6. Formate-tetrahydrofolate ligase (FTHFLi), EC 6.3.4.3
   ATP + Formate + 5,6,7,8-Tetrahydrofolate -> 10-Formyltetrahydrofolate + ADP + Phosphate  (cytosol)
   Genes: k141_36_91 or k141_5_62

7. Glycine Cleavage System (GLYCL), EC 1.4.4.2, 1.8.1.4, 2.1.2.10
   Glycine + NAD+ + 5,6,7,8-Tetrahydrofolate -> CO2 + 5,10-Methylenetetrahydrofolate + NADH + Ammonium  (cytosol)
   Genes: k141_35_90 or (k141_23_36 and k141_35_90 and k141_37_12 and k141_5_28)

8. Methylenetetrahydrofolate dehydrogenase (NADP) (MTHFD), EC 1.5.1.5
   5,10-Methylenetetrahydrofolate + NADP+ <-> 5,10-Methenyltetrahydrofolate + NADPH  (cytosol)
   Genes: k141_36_91 or k141_5_62

9. Methenyltetrahydrofolate cyclohydrolase (MTHFC_1), EC 1.5.1.15, 3.5.4.9
   H2O + 5,10-Methenyltetrahydrofolate -> 10-Formyltetrahydrofolate + H+  (cytosol)
   Genes: k141_36_91

10. Tetrahydrofolate aminomethyltransferase (THFAT), EC 2.1.2.10
   H2O + 5,10-Methenyltetrahydrofolate -> 5-Formyltetrahydrofolate + H+  (cytosol)
   Genes: k141_5_63

11. Aminomethyltransferase (FOMETRi), EC 2.1.2.10
   5-Formyltetrahydrofolate + H+ -> H2O + 5,10-Methenyltetrahydrofolate  (cytosol)
   Genes: k141_37_12

12. 5 formethyltetrahydrofolate cyclo ligase (FTHFCL), EC 6.3.3.2
   5-Formyltetrahydrofolate + ATP -> ADP + 5,10-Methenyltetrahydrofolate + Phosphate  (cytosol)
   Genes: k141_32_81

13. 5-Formyltetrahydrofolate (GLUFT), EC 2.1.2.5
   5-Formyltetrahydrofolate + L-Glutamate -> N-Formyl-L-glutamate + 5,6,7,8-Tetrahydrofolate  (cytosol)
   Genes: k141_69_72

14. Methylenetetrahydrofolate dehydrogenase  NAD (MTHFD2i), EC 1.5.1.15
   5,10-Methylenetetrahydrofolate + NAD+ -> 5,10-Methenyltetrahydrofolate + NADH  (cytosol)
   Genes: k141_36_91 or k141_9_11

15. 5,10-methylenetetrahydrofolate reductase (NADH) (MTHFR2), EC 1.5.1.20
   2 H+ + 5,10-Methylenetetrahydrofolate + NADH -> 5-Methyltetrahydrofolate + NAD+  (cytosol)
   Genes: k141_63_27

16. 5 10 methylenetetrahydrofolatereductase  NADPH (MTHFR3), EC 1.5.1.20
   2 H+ + 5,10-Methylenetetrahydrofolate + NADPH -> 5-Methyltetrahydrofolate + NADP+  (cytosol)
   Genes: k141_63_27 or k141_72_345

17. 2-amino-4-hydroxy-6-hydroxymethyldihydropteridine diphosphokinase (HPPK)
   2 Amino 4 hydroxy 6 hydroxymethyl 7 8 dihydropteridine + ATP -> 2 Amino 4 hydroxy 6 hydroxymethyl 7 8 dihydropteridine diphosphate + AMP + H+  (cytosol)
   Genes: k141_23_87 or k141_70_15

18. Dihydropteroate synthase (FOLD3), EC 2.5.1.15
   2 Amino 4 hydroxy 6 hydroxymethyl 7 8 dihydropteridine diphosphate + 4-Aminobenzoate -> Dihydropteroate + Diphosphate  (cytosol)
   Genes: k141_34_50